Alternate Carbon Metabolism in Neorhizobium galegae bv. orientalis str. HAMBI 540
Subsystem of KBase model GCF_000731315.1, a genome-scale metabolic model of Neorhizobium galegae bv. orientalis str. HAMBI 540. It holds 10 reactions and 10 genes.
The model file names no subsystems; reactions are grouped by the subsystem or pathway that their identifiers have in BiGG, VMH, KEGG or MetaCyc, so a group may be only a fragment of its pathway.

reaction | equation | compartment | EC | gene rule | PMID
Lactose galactohydrolase | H2O + LACT <=> D-Glucose + Galactose | cytosol | 3.2.1.108, 3.2.1.23 | RG540_RS24100 and RG540_RS15755 and RG540_RS29290 and RG540_RS24075 | -
Maltodextrin glucosidase (maltopentaose) | H2O + Maltopentaose <=> D-Glucose + Maltotetraose | cytosol | - | RG540_RS23255 | -
Maltodextrin glucosidase (maltohexaose) | H2O + Maltohexaose <=> D-Glucose + Maltopentaose | cytosol | - | RG540_RS23255 | -
Maltodextrin glucosidase (maltotetraose) | H2O + Maltotetraose <=> D-Glucose + Amylotriose | cytosol | - | RG540_RS23255 | -
Maltodextrin glucosidase (maltoheptaose) | H2O + Maltoheptaose <=> D-Glucose + Maltohexaose | cytosol | - | RG540_RS23255 | -
Amylomaltase (maltohexaose) | Maltose + Maltohexaose <=> D-Glucose + Maltoheptaose | cytosol | 2.4.1.25 | malQ | -
Acetyl-CoA:maltose O-acetyltransferase | Acetyl-CoA + Maltose => CoA + Acetyl-maltose | cytosol | 2.3.1.79 | RG540_RS23585 | -
Glycolate oxidase | Glycolate + Ubiquinone-8 <=> Glyoxalate + Ubiquinol-8 | cytosol | - | glcF and RG540_RS01600 and RG540_RS01595 | -
Glycolate oxidase | Glycolate + Menaquinone 8 => Glyoxalate + Menaquinol 8 | cytosol | - | glcF and RG540_RS01600 and RG540_RS01595 | -
Glycolate oxidase | Glycolate + 2-Demethylmenaquinone 8 => Glyoxalate + 2-Demethylmenaquinol 8 | cytosol | - | glcF and RG540_RS01600 and RG540_RS01595 | -

Genes: RG540_RS23255, RG540_RS24100, RG540_RS15755, RG540_RS29290, RG540_RS24075, RG540_RS23585, glcF, RG540_RS01600, RG540_RS01595, malQ